One subsystem of 1324352.13 (emmamglass/ProbioticsAndWomensHealth), a genome-scale metabolic model of Chryseobacterium gallinarum: 18 reactions and 24 genes.
The model file names no subsystems; reactions are grouped by the subsystem or pathway that their identifiers have in BiGG, VMH, KEGG or MetaCyc, so a group may be only a fragment of its pathway.
The model names genes by KEGG entries, such as cgn:OK18_02780. These are probably homologs, not this organism's own genes.

reaction | equation | compartment | EC | gene rule | PMID
Ribokinase | D-Ribose + ATP ⇌ ADP + H+ + ribose-5-phosphate | cytosol | 2.7.1.15 | cgn:OK18_02780 | -
5-phosphoribose pyrophosphorylase | ribose-5-phosphate + ATP ⇌ PRPP + AMP + H+ | cytosol | 2.7.6.1 | cgn:OK18_08670 | -
5-phosphoribose isomerase | ribose-5-phosphate ⇌ D-Ribulose5-phosphate | cytosol | 5.3.1.6 | pcay:FRD00_24375 or cgn:OK18_07640 or pste:PSTEL_26125 | -
Erythrose-4-Phosphate Epimerase | D-Ribulose5-phosphate ⇌ D-Xylulose5-phosphate | cytosol | 5.1.3.1 | cgn:OK18_16550 | -
Transketolase | alpha-D-Ribose 5-phosphate + D-Xylulose5-phosphate ⇌ Sedoheptulose7-phosphate + Glyceraldehyde3-phosphate | cytosol | 2.2.1.1 | cgn:OK18_12310 or cgn:OK18_12320 | -
D-Fructose 6-phosphate:D-glyceraldehyde-3-phosphate glycolaldehyde transferase | D-Xylulose5-phosphate + D-Erythrose4-phosphate ⇌ Glyceraldehyde3-phosphate + 6-O-phosphonato-beta-D-fructofuranose | cytosol | 2.2.1.1 | cgn:OK18_12310 or cgn:OK18_12320 | -
Transaldolase | Glyceraldehyde3-phosphate + Sedoheptulose7-phosphate ⇌ D-fructose-6-phosphate + D-Erythrose4-phosphate | cytosol | 2.2.1.2 | cgn:OK18_19370 | -
2-Deoxy-D-Ribose-5-Phosphate Acetaldehyde-Lyase (D-Glyceraldehyde-3-Phosphate-Forming) | deoxyribose-5-phosphate ⇌ Acetaldehyde + Glyceraldehyde3-phosphate | cytosol | 4.1.2.4 | cgn:OK18_03715 or tid:Thein_0176 | -
Phosphogluconate Dehydrogenase (Decarboxylating) | NADP + 6-Phospho-D-gluconate ⇌ NADPH + CO2 + D-Ribulose5-phosphate | cytosol | 1.1.1.351, 1.1.1.44 | cgn:OK18_19685 or snu:SPNA45_01674 | -
D-Arabino-Hex-3-Ulose-6-Phosphate Formaldehyde-Lyase (D-Ribulose-5-Phosphate-Forming) | Formaldehyde + D-Ribulose5-phosphate ⇌ D-arabino-6-Phospho-hex-3-ulose | cytosol | 4.1.2.43 | tim:GMBLW1_21350 | -
Deoxyribokinase | deoxyribose-5-phosphate + ADP + H+ ⇌ Thyminose + ATP | cytosol | 2.7.1.15 | cgn:OK18_02780 | -
D-glucose:ubiquinone oxidoreductase | Q + ALPHA-D-GLUCOSE ⇌ Gluconolactone + QH2 | cytosol | 1.1.5.2 | hma:pNG7073 or rba:RB10127 | -
D-Glucono-1,5-lactone lactonohydrolase | H2O + Gluconolactone ⇌ GLCN + H+ | cytosol | 3.1.1.17 | psl:Psta_4204 or cgn:OK18_14350 | -
beta-D-Glucose:NADP+ 1-oxoreductase | NADP + beta-D-Glucose ⇌ NADPH + H+ + Gluconolactone | cytosol | 1.1.1.119, 1.1.1.47 | cgn:OK18_11995 | -
beta-D-Glucose:NAD+ 1-oxoreductase | NAD + beta-D-Glucose ⇌ NADH + H+ + Gluconolactone | cytosol | 1.1.1.118, 1.1.1.47 | cgn:OK18_11995 | -
Phosphoglucomutase | Ribose 1-phosphate ⇌ alpha-D-Ribose 5-phosphate | cytosol | 5.4.2.2, 5.4.2.7 | scou:SCORR_v1c07590 or cgn:OK18_18345 | -
6-phosphoglucose dehydrogenase | NADP + beta-D-Glucose 6-phosphate ⇌ NADPH + H+ + 6-phospho-D-glucono-1-5-lactone | cytosol | 1.1.1.49 | cgn:OK18_19680 | -
6-Phosphogluconolactonase | 6-phospho-D-glucono-1-5-lactone + H2O ⇌ 6-Phospho-D-gluconate + H+ | cytosol | 3.1.1.31 | cgn:OK18_19675 or scc:Spico_0154 | -

Subsystem: Pentose phosphate pathway